iFX1469 (FengxuSysbio/Mech-GEM): Metabolism of other amino acids
Organism: an organism or community that the file does not name
11 reactions and 34 genes.

reaction | equation | compartment | EC | gene rule | PMID
ACON6LAT: acetyl-CoA:enzyme N6-(dihydrolipoyl)lysine S-acetyltransferase | Enzyme N6-(dihydrolipoyl)lysine + Acetyl-CoA + H+ <-> S-Acetyldihydrolipoamide + CoA | cytoplasm | 2.3.1.12 | GA0070618_1870 or GA0070618_5529 | -
ALAR: alanine racemase | L-Alanine <-> D-Alanine | cytoplasm | 5.1.1.1 | GA0070618_2911 | -
APCS: aminopropylcadaverine synthase | 1,5-Diaminopentane + S-Adenosylmethioninamine -> 5-Methylthioadenosine + H+ + N-3-aminopropyl-1,5-diaminopentane | cytoplasm | 2.5.1.16 | GA0070618_1843 | -
ASP1DC: aspartate 1-decarboxylase | L-Aspartate + H+ -> beta-Alanine + CO2 | cytoplasm | 4.1.1.11, 4.1.1.15 | GA0070618_2477 | -
DHPD: dihydropyrimidase;5,6-dihydrouracil dihydropyrimidinase;dihydrouracil hydrolase;dihydrouracil amidohydrolase | 5,6-dihydrouracil + H2O <-> 3-ureidopropanoate + H+ | cytoplasm | 3.5.2.2 | GA0070618_4472 | -
GTHPi: glutathione peridoxase | 2 Reduced glutathione + Hydrogen peroxide -> Oxidized glutathione + 2 H2O | cytoplasm | 1.11.1.9 | GA0070618_3843 | -
GTHRDH: glutathione hydralase | Reduced glutathione + H2O <-> Cys-Gly + L-Glutamate | cytoplasm | 3.4.19.13 | GA0070618_4290 or GA0070618_6284 | -
AMPTASECG: alanyl aminopeptidase (cys-gly) | Cys-Gly + H2O <-> L-Cysteine + Glycine | cytoplasm | 3.4.11.1, 3.4.11.2 | GA0070618_1328 or GA0070618_3379 or GA0070618_3445 or GA0070618_3772 | -
GCL: glutamate--cysteine ligase;glutamate-cysteine ligase;glutamatemdashcysteine ligase;gamma-glutamylcysteine synthetase | ATP + L-Cysteine + L-Glutamate -> ADP + gamma-L-glutamyl-L-cysteine + H+ + Phosphate | cytoplasm | 6.3.2.2 | GA0070618_5495 | -
PCFO: Butyryl-CoA dehydrogenase | FADH2 + Acryloyl-CoA -> FAD + Propanoyl-CoA | cytoplasm | 1.3.8.7 | GA0070618_0301 or GA0070618_5045 or GA0070618_5389 or GA0070618_5407 | -
RIB1MPTS: alpha-D-ribose 1-methylphosphonate 5-triphosphate synthase | ATP + methylphosphonate -> Adenine + alpha-D-ribose-1-methylphosphonate-5-triphosphate | cytoplasm | 2.7.8.37 | GA0070618_2373 or GA0070618_5755 or GA0070618_2374 or GA0070618_2958 or GA0070618_2959 or GA0070618_3019 or GA0070618_3020 or GA0070618_3558 or GA0070618_3559 or GA0070618_4374 or GA0070618_4738 or GA0070618_5310 or GA0070618_5598 or GA0070618_5599 or GA0070618_0685 or GA0070618_0686 | -

Genes: GA0070618_1870, GA0070618_5529, GA0070618_2911, GA0070618_1328, GA0070618_3379, GA0070618_3445, GA0070618_3772, GA0070618_1843, GA0070618_2477, GA0070618_4472, GA0070618_5495, GA0070618_3843, GA0070618_4290, GA0070618_6284, GA0070618_0301, GA0070618_5045, GA0070618_5389, GA0070618_5407, GA0070618_2373, GA0070618_5755, GA0070618_2374, GA0070618_2958, GA0070618_2959, GA0070618_3019, GA0070618_3020, GA0070618_3558, GA0070618_3559, GA0070618_4374, GA0070618_4738, GA0070618_5310, GA0070618_5598, GA0070618_5599, GA0070618_0685, GA0070618_0686